KBase model GCF_000007005.1: Lipopolysaccharide Biosynthesis / Recycling
Organism: Saccharolobus solfataricus P2
10 reactions.
The model file names no subsystems; reactions are grouped by the subsystem or pathway that their identifiers have in BiGG, VMH, KEGG or MetaCyc, so a group may be only a fragment of its pathway.

1. LPS heptose kinase I (LPS core synthesis)
   ATP + heptosyl-heptosyl-kdo2-lipidA → ADP + 4 H+ + phospho-heptosyl-heptosyl-kdo2-lipidA  (cytosol)

2. heptosyltransferase III (LPS core synthesis)
   ADP-L-glycero-D-manno-heptose + phospho-heptosyl-heptosyl-kdo2-lipidA → ADP + heptosyl-phospho-heptosyl-heptosyl-kdo2-lipidA  (cytosol)

3. LPS heptose kinase II (LPS core synthesis)
   ATP + heptosyl-phospho-heptosyl-heptosyl-kdo2-lipidA → ADP + H+ + phospho-heptosyl-phospho-heptosyl-heptosyl-kdo2-lipidA  (cytosol)

4. 3-deoxy-D-manno-octulosonic acid transferase III (LPS core biosynthesis)
   CMP-KDO + phospho-heptosyl-phospho-heptosyl-heptosyl-kdo2-lipidA → CMP + H+ + kdo-phospho-heptosyl-phospho-heptosyl-heptosyl-kdo2-lipidA  (cytosol)

5. rhamnosyltransferase I (LPS core biosynthesis)
   4 H+ + dTDP-rhamnose + kdo-phospho-heptosyl-phospho-heptosyl-heptosyl-kdo2-lipidA → dTDP + inner core oligosaccharide lipid A  (cytosol)

6. glucosyltransferase I (LPS core synthesis)
   UDP-glucose + inner core oligosaccharide lipid A → UDP + 4 H+ + glucosyl-inner core oligosaccharide lipid A  (cytosol)

7. galactosyltransferase I (LPS core synthesis)
   UDP-glucose + glucosyl-inner core oligosaccharide lipid A → UDP + galactosyl-glucosyl-inner core oligosaccharide lipid A  (cytosol)

8. glucosyltransferase II (LPS core synthesis)
   UDP-glucose + galactosyl-glucosyl-inner core oligosaccharide lipid A → UDP + glucosyl-galactosyl-glucosyl-inner core oligosaccharide lipid A  (cytosol)

9. glucosyltransferase III (LPS core synthesis)
   UDP-glucose + glucosyl-galactosyl-glucosyl-inner core oligosaccharide lipid A → UDP + glucosyl-glucosyl-galactosyl-glucosyl-inner core oligosaccharide lipid A  (cytosol)

10. heptosyltransferase IV (LPS core synthesis)
   ADP-L-glycero-D-manno-heptose + glucosyl-glucosyl-galactosyl-glucosyl-inner core oligosaccharide lipid A → ADP + core oligosaccharide lipid A  (cytosol)